# Nitrogen metabolism - Amycolatopsis sp. AA4
KEGG pathway amyc00910
Organism: Amycolatopsis sp. AA4 (Prokaryotes > Bacteria > Actinomycetota > Amycolatopsis)
Genes are placed on KEGG's reference pathway by orthology. The organism may not use every step.
Class: Metabolism > Energy metabolism

[Assimilatory nitrate reduction, nitrate => ammonia (module M00531, partly present)]
1. Nitrate <=> Nitrite. Nitrite + Acceptor + H2O <=> Nitrate + Reduced acceptor (R00798, EC 1.7.99.-). Catalysed by assimilatory nitrate reductase electron transfer subunit: CU254_04020; assimilatory nitrate reductase catalytic subunit: CU254_04015.
2. Nitrite => Ammonia. Ammonia + 3 NAD+ + 2 H2O <=> Nitrite + 3 NADH + 3 H+ (R00787, EC 1.7.1.15). Catalysed by nitrite reductase (NADH) large subunit: CU254_04030; nitrite reductase (NADH) small subunit: nirD (CU254_04035).

[Further reactions]
  Ammonia => L-Glutamine. ATP + L-Glutamate + Ammonia <=> ADP + Orthophosphate + L-Glutamine (R00253, EC 6.3.1.2). Catalysed by glutamine synthetase: CU254_09355, glnA (CU254_04470), glnA (CU254_04735), CU254_10775, CU254_07365.
  L-Glutamate <=> Ammonia. L-Glutamate + NAD+ + H2O <=> 2-Oxoglutarate + Ammonia + NADH + H+ (R00243, EC 1.4.1.2, 1.4.1.3). Catalysed by glutamate dehydrogenase (NAD(P)+): CU254_17935; glutamate dehydrogenase: CU254_27615.
  L-Glutamate <=> Ammonia. L-Glutamate + NADP+ + H2O <=> 2-Oxoglutarate + Ammonia + NADPH + H+ (R00248, EC 1.4.1.13, 1.4.1.3, 1.4.1.4). Catalysed by glutamate dehydrogenase (NAD(P)+): CU254_17935; glutamate dehydrogenase (NADP+): CU254_19915; glutamate synthase (NADPH) large chain: CU254_28430, CU254_09395; glutamate synthase (NADPH) small chain: gltD (CU254_28435), gltD (CU254_09400).
  L-Glutamine => L-Glutamate. 2 L-Glutamate + NADP+ <=> L-Glutamine + 2-Oxoglutarate + NADPH + H+ (R00114, EC 1.4.1.13). Catalysed by glutamate synthase (NADPH) large chain: CU254_28430, CU254_09395; glutamate synthase (NADPH) small chain: gltD.
  CO2 => HCO3-. HCO3- + H+ <=> CO2 + H2O (R10092, EC 4.2.1.1). Catalysed by carbonic anhydrase: CU254_36175, CU254_25365, CU254_08975.
  2-Nitropropane => Nitrite. Ethylnitronate + Oxygen + Reduced FMN <=> Acetaldehyde + Nitrite + FMN + H2O (R00025, EC 1.13.12.16). Catalysed by nitronate monooxygenase: CU254_26700.

[Other genes on the map]
  CU254_04025: NarK/NasA family nitrate transporter [K02575]
